Cardiolipin Biosynthesis CL(18:1(9Z)/22:5(7Z,10Z,13Z,16Z,19Z)/16:0/16:1(9Z)) (PW217783)

Organism: Homo sapiens
Category: Metabolic

Summary:
Cardiolipin (CL) is an important component of the inner mitochondrial membrane where it constitutes about 20% of the total lipid composition. It is essential for the optimal function of numerous enzymes that are involved in mitochondrial energy metabolism (Wikipedia). Cardiolipin biosynthesis occurs mainly in the mitochondria, but there also exists an alternative synthesis route for CDP-diacylglycerol that takes place in the endoplasmic reticulum. This second route may supplement this pathway. All membrane-localized enzymes are coloured dark green in the image. First, dihydroxyacetone phosphate (or glycerone phosphate) from glycolysis is used by the cytosolic enzyme glycerol-3-phosphate dehydrogenase [NAD(+)] to synthesize sn-glycerol 3-phosphate. Second, the mitochondrial outer membrane enzyme glycerol-3-phosphate acyltransferase esterifies an acyl-group to the sn-1 position of sn-glycerol 3-phosphate to form 1-acyl-sn-glycerol 3-phosphate (lysophosphatidic acid or LPA). Third, the enzyme 1-acyl-sn-glycerol-3-phosphate acyltransferase converts LPA into phosphatidic acid (PA or 1,2-diacyl-sn-glycerol 3-phosphate) by esterifying an acyl-group to the sn-2 position of the glycerol backbone. PA is then transferred to the inner mitochondrial membrane to continue cardiolipin synthesis. Fourth, magnesium-dependent phosphatidate cytidylyltransferase catalyzes the conversion of PA into CDP-diacylglycerol. Fifth, CDP-diacylglycerol--glycerol-3-phosphate 3-phosphatidyltransferase synthesizes phosphatidylglycerophosphate (PGP). Sixth, phosphatidylglycerophosphatase and protein-tyrosine phosphatase dephosphorylates PGP to form phosphatidylglycerol (PG). Last, cardiolipin synthase catalyzes the synthesis of cardiolipin by transferring a phosphatidyl group from a second CDP-diacylglycerol to PG. It requires a divalent metal cation cofactor.

Reactions among these elements:
1. Dihydroxyacetone phosphate + NADH => Glycerol 3-phosphate + NAD; catalysed by Glycerol-3-phosphate dehydrogenase [NAD(+)], cytoplasmic (GPD1)
2. Oleoyl-CoA + Glycerol 3-phosphate => Coenzyme A + LysoPA(18:1(9Z)/0:0); catalysed by Glycerol-3-phosphate acyltransferase (GPAM), glycerol-3-phosphate acyltransferase
3. LysoPA(18:1(9Z)/0:0) + Clupanodonoyl-CoA => PA(18:1(9Z)/22:5(7Z,10Z,13Z,16Z,19Z)) + Coenzyme A; catalysed by 1-Acyl-sn-glycerol-3-phosphate acyltransferase epsilon (AGPAT5)
4. Cytidine triphosphate + PA(18:1(9Z)/22:5(7Z,10Z,13Z,16Z,19Z)) => Pyrophosphate + CDP-DG(18:1(9Z)/22:5(7Z,10Z,13Z,16Z,19Z)); catalysed by Phosphatidate cytidylyltransferase 2 (CDS2)
5. CDP-DG(18:1(9Z)/22:5(7Z,10Z,13Z,16Z,19Z)) + Glycerol 3-phosphate => PGP(18:1(9Z)/22:5(7Z,10Z,13Z,16Z,19Z)) + Cytidine monophosphate; catalysed by CDP-diacylglycerol--glycerol-3-phosphate 3-phosphatidyltransferase, mitochondrial (PGS1)

Proteins:
Glycerol-3-phosphate dehydrogenase [NAD(+)], cytoplasmic (GPD1, P21695); 1-Acyl-sn-glycerol-3-phosphate acyltransferase epsilon (AGPAT5, Q9NUQ2); Phosphatidate cytidylyltransferase 2 (CDS2, O95674); CDP-diacylglycerol--glycerol-3-phosphate 3-phosphatidyltransferase, mitochondrial (PGS1, Q32NB8); Phosphatidylglycerophosphatase and protein-tyrosine phosphatase 1 (PTPMT1, Q8WUK0); Cardiolipin synthase (CRLS1, Q9UJA2); Glycerol-3-phosphate acyltransferase

Genes in the diagram:
GPAM

Metabolites:
CDP-DG(16:0/16:1(9Z)); CDP-DG(18:1(9Z)/22:5(7Z,10Z,13Z,16Z,19Z)); Clupanodonoyl-CoA; Coenzyme A; Cytidine monophosphate; Cytidine triphosphate; Dihydroxyacetone phosphate; Glycerol 3-phosphate; Hydrogen Ion; LysoPA(18:1(9Z)/0:0); NAD; NADH; Oleoyl-CoA; PA(18:1(9Z)/22:5(7Z,10Z,13Z,16Z,19Z)); PG(16:0/16:0); PGP(18:1(9Z)/22:5(7Z,10Z,13Z,16Z,19Z)); Phosphate; Pyrophosphate; Water

References:
PMID 16678169, PMID 21173190, PMID 22409430, PMID 18238778, PMID 16460752